Organism: Homo sapiens

Associated metabolites
PC(PGF2alpha/16:1(9Z)); PC(PGF2alpha/17:0); PC(PGF2alpha/18:0); PC(PGF2alpha/18:1(11Z)); PC(PGF2alpha/18:1(9Z)); PC(PGF2alpha/18:2(9Z,12Z)); PC(PGF2alpha/18:3(6Z,9Z,12Z)); PC(PGF2alpha/18:3(9Z,12Z,15Z)); PC(PGF2alpha/18:4(6Z,9Z,12Z,15Z)); PC(PGF2alpha/20:0); PC(PGF2alpha/20:1(11Z)); PC(PGF2alpha/20:2(11Z,14Z)); PC(PGF2alpha/20:3(5Z,8Z,11Z)); PC(PGF2alpha/20:3(8Z,11Z,14Z)); PC(PGF2alpha/20:4(5Z,8Z,11Z,14Z)); PC(PGF2alpha/20:4(8Z,11Z,14Z,17Z)); PC(PGF2alpha/20:5(5Z,8Z,11Z,14Z,17Z)); PC(PGF2alpha/22:0); PC(PGF2alpha/22:1(13Z)); PC(PGF2alpha/22:2(13Z,16Z)); PC(PGF2alpha/22:3(10Z,13Z,16Z)); PC(PGF2alpha/22:4(7Z,10Z,13Z,16Z)); PC(PGF2alpha/22:5(4Z,7Z,10Z,13Z,16Z)); PC(PGF2alpha/22:5(7Z,10Z,13Z,16Z,19Z)); PC(PGF2alpha/22:6(4Z,7Z,10Z,13Z,16Z,19Z)); PC(PGF2alpha/24:0); PC(PGF2alpha/24:1(15Z)); PC(PGF2alpha/2:0); PC(PGF2alpha/DiMe(11,3)); PC(PGF2alpha/DiMe(11,5)); PC(PGF2alpha/DiMe(13,5)); PC(PGF2alpha/DiMe(9,3)); PC(PGF2alpha/DiMe(9,5)); PC(PGF2alpha/P-16:0); PC(PGF2alpha/P-18:0); PC(PGF2alpha/P-18:1(11Z)); PC(PGF2alpha/P-18:1(9Z)); PC(PGJ2/14:0); PC(PGJ2/14:1(9Z)); PC(PGJ2/15:0); PC(PGJ2/16:0); PC(PGJ2/16:1(9Z)); PC(PGJ2/17:0); PC(PGJ2/18:0); PC(PGJ2/18:1(11Z)); PC(PGJ2/18:1(9Z)); PC(PGJ2/18:2(9Z,12Z)); PC(PGJ2/18:3(6Z,9Z,12Z)); PC(PGJ2/18:3(9Z,12Z,15Z)); PC(PGJ2/18:4(6Z,9Z,12Z,15Z)); PC(PGJ2/20:0); PC(PGJ2/20:1(11Z)); PC(PGJ2/20:2(11Z,14Z)); PC(PGJ2/20:3(5Z,8Z,11Z)); PC(PGJ2/20:3(8Z,11Z,14Z)); PC(PGJ2/20:4(5Z,8Z,11Z,14Z)); PC(PGJ2/20:4(8Z,11Z,14Z,17Z)); PC(PGJ2/20:5(5Z,8Z,11Z,14Z,17Z)); PC(PGJ2/22:0); PC(PGJ2/22:1(13Z)); PC(PGJ2/22:2(13Z,16Z)); PC(PGJ2/22:3(10Z,13Z,16Z)); PC(PGJ2/22:4(7Z,10Z,13Z,16Z)); PC(PGJ2/22:5(4Z,7Z,10Z,13Z,16Z)); PC(PGJ2/22:5(7Z,10Z,13Z,16Z,19Z)); PC(PGJ2/22:6(4Z,7Z,10Z,13Z,16Z,19Z)); PC(PGJ2/24:0); PC(PGJ2/24:1(15Z)); PC(PGJ2/2:0); PC(PGJ2/DiMe(11,3)); PC(PGJ2/DiMe(11,5)); PC(PGJ2/DiMe(13,5)); PC(PGJ2/DiMe(9,3)); PC(PGJ2/DiMe(9,5)); PC(PGJ2/P-16:0); PC(PGJ2/P-18:0); PC(PGJ2/P-18:1(11Z)); PC(PGJ2/P-18:1(9Z)); PC(TXB2/14:0); PC(TXB2/14:1(9Z)); PC(TXB2/15:0); PC(TXB2/16:0); PC(TXB2/16:1(9Z)); PC(TXB2/17:0); PC(TXB2/18:0); PC(TXB2/18:1(11Z)); PC(TXB2/18:1(9Z)); PC(TXB2/18:2(9Z,12Z)); PC(TXB2/18:3(6Z,9Z,12Z)); PC(TXB2/18:3(9Z,12Z,15Z)); PC(TXB2/18:4(6Z,9Z,12Z,15Z)); PC(TXB2/20:0); PC(TXB2/20:1(11Z)); PC(TXB2/20:2(11Z,14Z)); PC(TXB2/20:3(5Z,8Z,11Z)); PC(TXB2/20:3(8Z,11Z,14Z)); PC(TXB2/20:4(5Z,8Z,11Z,14Z)); PC(TXB2/20:4(8Z,11Z,14Z,17Z)); PC(TXB2/20:5(5Z,8Z,11Z,14Z,17Z)); PC(TXB2/22:0); PC(TXB2/22:1(13Z)); PC(TXB2/22:2(13Z,16Z)); PC(TXB2/22:3(10Z,13Z,16Z)); PC(TXB2/22:4(7Z,10Z,13Z,16Z)); PC(TXB2/22:5(4Z,7Z,10Z,13Z,16Z)); PC(TXB2/22:5(7Z,10Z,13Z,16Z,19Z)); PC(TXB2/22:6(4Z,7Z,10Z,13Z,16Z,19Z)); PC(TXB2/24:0); PC(TXB2/24:1(15Z)); PC(TXB2/2:0); PC(TXB2/DiMe(11,3)); PC(TXB2/DiMe(11,5)); PC(TXB2/DiMe(13,5)); PC(TXB2/DiMe(9,3)); PC(TXB2/DiMe(9,5)); PC(TXB2/P-16:0); PC(TXB2/P-18:0); PC(TXB2/P-18:1(11Z)); PC(TXB2/P-18:1(9Z))

Pathways
alpha-Linolenic acid metabolism (map00592); Arachidonic acid metabolism (map00590); Ether lipid metabolism (map00565); Fc epsilon RI signaling pathway (map04664); Glutamatergic synapse (map04724); Glycerophospholipid metabolism (map00564); GnRH signaling pathway (map04912); Linoleic acid metabolism (map00591); Long-term depression (map04730); MAPK signaling pathway (map04010); Serotonergic synapse (map04726); Vascular smooth muscle contraction (map04270); VEGF signaling pathway (map04370)

Gene Ontology
Biological process: parturition; intracellular signal transduction; inflammatory response; glycerophospholipid biosynthetic process; phosphatidylcholine acyl-chain remodeling; phosphatidylethanolamine acyl-chain remodeling; phosphatidylinositol acyl-chain remodeling; arachidonic acid metabolic process; glycerophospholipid catabolic process
Cellular component: endoplasmic reticulum membrane; cytosol
Function: phospholipase activity; lipase activity; hydrolase activity, acting on ester bonds; catalytic activity; hydrolase activity
Molecular function: calcium-independent phospholipase A2 activity; phospholipid binding
Process: metabolic process; organophosphate metabolic process; phospholipid metabolic process; phospholipid catabolic process

References
PMID 14702039, PMID 15489334, PMID 18088087, PMID 17974005, PMID 9705332, PMID 10085124, PMID 14529291

Protein: Cytosolic phospholipase A2 gamma (gene PLA2G4C, UniProt Q9UP65, HMDBP00529, locus 19q13.3); also called Phospholipase A2 group IVC, cPLA2-gamma (part 10 of 10)